gapfilled_cpd00003_c0 (C-CoMP-STC/GEM-mit1002): Methane metabolism
Organism: an organism or community that the file does not name
7 reactions and 5 genes.
The model file names no subsystems; reactions are grouped by the subsystem or pathway that their identifiers have in BiGG, VMH, KEGG or MetaCyc, so a group may be only a fragment of its pathway.

reaction | equation | compartment | EC | gene rule | PMID
rxn03644_c0: D-arabino-hex-3-ulose-6-phosphate isomerase | D-arabino-6-Phospho-hex-3-ulose <=> D-fructose-6-phosphate | cytosol | 5.3.1.27 | - | -
rxn00545_c0: ATP:D-fructose-6-phosphate 1-phosphotransferase | ATP + D-fructose-6-phosphate => ADP + H+ + D-fructose-1,6-bisphosphate | cytosol | 2.7.1.11 | 1912 | -
rxn00549_c0: D-Fructose-1,6-bisphosphate 1-phosphohydrolase | H2O + D-fructose-1,6-bisphosphate => Phosphate + D-fructose-6-phosphate | cytosol | 3.1.3.11 | 162 | -
rxn00786_c0: D-fructose-1,6-bisphosphate D-glyceraldehyde-3-phosphate-lyase (glycerone-phosphate-forming) | D-fructose-1,6-bisphosphate <=> Glycerone-phosphate + Glyceraldehyde3-phosphate | cytosol | 4.1.2.13 | 842 | -
rxn04792_c0: S-(hydroxymethyl)glutathione dehydrogenase | NAD + S-(Hydroxymethyl)glutathione <=> NADH + H+ + S-Formylglutathione | cytosol | 1.-.-.-, 1.1.1.284 | 2985 | -
rxn00377_c0: S-Formylglutathione hydrolase | H2O + S-Formylglutathione <=> GSH + Formate + H+ | cytosol | 3.1.2.12 | 3305 | -
rxn04791_c0: S-(hydroxymethyl)glutathione synthase | GSH + Formaldehyde <=> S-(Hydroxymethyl)glutathione | cytosol | 4.4.1.22 | - | -